Path2Models BMID000000140578: Valine, leucine and isoleucine degradation
Organism: Mycobacterium sp. (strain Spyr1)
29 reactions and 72 genes.
The model assigns no subsystems; reactions are grouped by the KEGG pathway of their KEGG reaction, so a group may be only a fragment of its pathway. Arrows are two-way because the pipeline did not curate directions.

1. succinyl-CoA:acetoacetate CoA-transferase (MNXR3946_i), EC 2.8.3.5
   acetoacetate + succinyl-CoA(5-) <=> acetoacetyl-CoA(4-) + succinate(2-)  (intracellular)
   Genes: Mspyr1_48270 or Mspyr1_48280

2. Acetyl-CoA:acetyl-CoA C-acetyltransferase (MNXR341_i), EC 2.3.1.16, 2.3.1.9
   CoA + acetoacetyl-CoA(4-) <=> 2 acetyl-CoA(4-)  (intracellular)
   Genes: Mspyr1_03430 or Mspyr1_08910 or Mspyr1_09200 or Mspyr1_10730 or Mspyr1_11920 or Mspyr1_12690 or Mspyr1_14640 or Mspyr1_17730 or Mspyr1_19320 or Mspyr1_26710 or Mspyr1_37050 or Mspyr1_37170 or Mspyr1_46830 or Mspyr1_48300

3. (S)-3-hydroxy-3-methylglutaryl-CoA acetoacetate-lyase (acetyl-CoA-forming) (MNXR2984_i), EC 4.1.3.4
   acetoacetate + acetyl-CoA(4-) <=> (3S)-3-hydroxy-3-methylglutaryl-CoA(5-)  (intracellular)
   Genes: Mspyr1_38650

4. acetyl-CoA:propanoyl-CoA 2-C-acetyltransferase (MNXR342_i), EC 2.3.1.16, 2.3.1.9
   CoA + 2-methylacetoacetyl-CoA(4-) <=> acetyl-CoA(4-) + propionyl-CoA(4-)  (intracellular)
   Genes: Mspyr1_15430 or Mspyr1_18710 or Mspyr1_31230

5. Propanoyl-CoA:carbon-dioxide ligase (ADP-forming) (MNXR4384_i), EC 6.4.1.3
   H(+) + (S)-methylmalonyl-CoA(5-) + ADP + phosphate <=> ATP + bicarbonate + propionyl-CoA(4-)  (intracellular)
   Genes: Mspyr1_12810 or Mspyr1_41830

6. 3-Methylcrotonoyl-CoA:carbon-dioxide ligase (ADP-forming) (MNXR35990_i), EC 6.4.1.4
   H(+) + ADP + phosphate + 3-methylglutaconyl-CoA <=> ATP + 3-methylbut-2-enoyl-CoA + bicarbonate  (intracellular)
   Genes: Mspyr1_19810

7. 3-Hydroxyisopentyl-CoA hydro-lyase (MNXR5605_i), EC 4.2.1.17
   H2O + 3-methylbut-2-enoyl-CoA <=> 3-hydroxyisovaleryl-CoA  (intracellular)
   Genes: Mspyr1_09260 or Mspyr1_09520 or Mspyr1_10740 or Mspyr1_11390 or Mspyr1_12790 or Mspyr1_14600 or Mspyr1_14610 or Mspyr1_15520 or Mspyr1_19860 or Mspyr1_33790 or Mspyr1_36160 or Mspyr1_37030 or Mspyr1_42270 or Mspyr1_45030 or Mspyr1_45450 or Mspyr1_46770 or Mspyr1_49910

8. 3-methylbutanoyl-CoA:(acceptor) 2,3-oxidoreductase (MNXR54968_i), EC 1.3.8.4, 1.3.8.7, 1.3.99.10, 1.3.99.3
   H(+) + isovaleryl-CoA + FAD <=> H(+) + FADH2 + 3-methylbut-2-enoyl-CoA  (intracellular)
   Genes: Mspyr1_00980 or Mspyr1_03580 or Mspyr1_12830 or Mspyr1_18680 or Mspyr1_18720 or Mspyr1_18770 or Mspyr1_38550 or Mspyr1_45880

9. (S)-Methylmalonate semialdehyde:NAD+ oxidoreductase (CoA-propanoylating) (MNXR3609_i), EC 1.2.1.27
   CoA + NAD(+) + (S)-methylmalonate semialdehyde <=> NADH(2-) + CO(2) + propionyl-CoA(4-)  (intracellular)
   Genes: Mspyr1_03990 or Mspyr1_44280

10. R07603 (MNXR60447_i), EC 1.2.4.4
   2 H(+) + (S)-3-methyl-2-oxovalerate + Thiamine diphosphate <=> CO(2) + 2-Methyl-1-hydroxybutyl-TPP  (intracellular)
   Genes: Mspyr1_06690 or Mspyr1_42320

11. R07604 (MNXR60448_i), EC 1.2.4.4
   H(+) + [Dihydrolipoyllysine-residue (2-methylpropanoyl)transferase] S-(2-methylbutanoyl)dihydrolipoyllysine + Thiamine diphosphate <=> 2-Methyl-1-hydroxybutyl-TPP + Enzyme N6-(lipoyl)lysine  (intracellular)
   Genes: Mspyr1_06690 or Mspyr1_42320

12. enzyme N6-(dihydrolipoyl)lysine:NAD+ oxidoreductase (MNXR60456_i), EC 1.8.1.4
   H(+) + NADH(2-) + Enzyme N6-(lipoyl)lysine <=> dihydrolipoylprotein + NAD(+)  (intracellular)
   Genes: Mspyr1_06690 or Mspyr1_42320 or Mspyr1_20510 or Mspyr1_20520 or Mspyr1_22670 or Mspyr1_22210

13. (S)-2-methylbutanoyl-CoA:enzyme N6-(dihydrolipoyl)lysine S-(2-methylbutanoyl)transferase (MNXR59455_i), EC 2.3.1.168
   dihydrolipoylprotein + 2-methylbutanoyl-CoA <=> CoA + [Dihydrolipoyllysine-residue (2-methylpropanoyl)transferase] S-(2-methylbutanoyl)dihydrolipoyllysine  (intracellular)
   Genes: Mspyr1_06690 or Mspyr1_42320

14. 3-Hydroxy-2-methylpropanoate:NAD+ oxidoreductase (MNXR2960_i), EC 1.1.1.31, 1.1.1.35
   3-hydroxy-2-isobutyrate + NAD(+) <=> H(+) + NADH(2-) + (S)-methylmalonate semialdehyde  (intracellular)
   Genes: Mspyr1_10740 or Mspyr1_44300

15. (S)-Methylmalonate semialdehyde:NAD+ oxidoreductase (MNXR15472_i), EC 1.2.1.3
   H2O + NAD(+) + (S)-methylmalonate semialdehyde <=> 2 H(+) + NADH(2-) + methylmalonate(2-)  (intracellular)
   Genes: Mspyr1_00900 or Mspyr1_09860 or Mspyr1_11810 or Mspyr1_39130 or Mspyr1_42090 or Mspyr1_43690

16. (2S,3S)-3-hydroxy-2-methylbutanoyl-CoA:NAD+ oxidoreductase (MNXR2909_i), EC 1.1.1.178, 1.1.1.35
   H(+) + NADH(2-) + 2-methylacetoacetyl-CoA(4-) <=> (2S,3S)-3-hydroxy-2-methylbutanoyl-CoA(4-) + NAD(+)  (intracellular)
   Genes: Mspyr1_10740

17. (2S,3S)-3-Hydroxy-2-methylbutanoyl-CoA hydro-liase (MNXR1873_i), EC 4.2.1.17
   H2O + 2-methylbut-2-enoyl-CoA <=> (2S,3S)-3-hydroxy-2-methylbutanoyl-CoA(4-)  (intracellular)
   Genes: Mspyr1_09260 or Mspyr1_09520 or Mspyr1_10740 or Mspyr1_11390 or Mspyr1_12790 or Mspyr1_14600 or Mspyr1_14610 or Mspyr1_15520 or Mspyr1_19860 or Mspyr1_33790 or Mspyr1_36160 or Mspyr1_37030 or Mspyr1_42270 or Mspyr1_45030 or Mspyr1_45450 or Mspyr1_46770 or Mspyr1_49910

18. L-leucine:NAD+ oxidoreductase (deaminating) (MNXR5732_i), EC 1.4.1.9
   H(+) + NADH(2-) + NH4(+) + 4-methyl-2-oxopentanoate <=> L-leucine zwitterion + H2O + NAD(+)  (intracellular)
   Genes: Mspyr1_22720

19. L-Leucine:2-oxoglutarate aminotransferase (MNXR31792_i), EC 2.6.1.42, 2.6.1.6, 2.6.1.67
   4-methyl-2-oxopentanoate + L-glutamate <=> L-leucine zwitterion + 2-oxoglutarate  (intracellular)
   Genes: Mspyr1_22720

20. L-Valine:2-oxoglutarate aminotransferase (MNXR32586_i), EC 2.6.1.42, 2.6.1.6
   3-methyl-2-oxobutanoate + L-glutamate <=> L-valine zwitterion + 2-oxoglutarate  (intracellular)
   Genes: Mspyr1_22720 or Mspyr1_04960

21. L-Isoleucine:2-oxoglutarate aminotransferase (MNXR31743_i), EC 2.6.1.42, 2.6.1.67
   2-oxoglutarate + L-isoleucine zwitterion <=> (S)-3-methyl-2-oxovalerate + L-glutamate  (intracellular)
   Genes: Mspyr1_22720

22. L-Isoleucine:oxygen oxidoreductase (deaminating) (MNXR5949_i), EC 1.4.3.2
   H2O + L-isoleucine zwitterion + dioxygen <=> NH4(+) + hydrogen peroxide + (S)-3-methyl-2-oxovalerate  (intracellular)
   Genes: Mspyr1_22720

23. L-Valine:NAD+ oxidoreductase(deaminating) (MNXR14818_i), EC 1.4.1.23, 1.4.1.9
   H(+) + NADH(2-) + NH4(+) + 3-methyl-2-oxobutanoate <=> L-valine zwitterion + H2O + NAD(+)  (intracellular)
   Genes: Mspyr1_04960 or Mspyr1_22720

24. L-3-amino-isobutanoate:2-oxoglutarate aminotransferase (MNXR30457_i), EC 2.6.1.22
   2-oxoglutarate + (S)-3-aminoisobutyric acid zwitterion <=> L-glutamate + (S)-methylmalonate semialdehyde  (intracellular)
   Genes: Mspyr1_31600

25. (R)-Methylmalonyl-CoA CoA-carbonylmutase (MNXR3604_i), EC 5.4.99.2
   succinyl-CoA(5-) <=> (R)-methylmalonyl-CoA(5-)  (intracellular)
   Genes: Mspyr1_18190 or Mspyr1_18200 or Mspyr1_29930 or Mspyr1_29940

26. Methylmalonyl-CoA epimerase (MNXR3601_i), EC 5.1.99.1
   (R)-methylmalonyl-CoA(5-) <=> (S)-methylmalonyl-CoA(5-)  (intracellular)
   Genes: Mspyr1_17720

27. (S)-3-Hydroxyisobutyryl-CoA hydro-lyase (MNXR32870_i), EC 4.2.1.17
   H2O + methacrylyl-CoA <=> (S)-3-hydroxyisobutyryl-CoA  (intracellular)
   Genes: Mspyr1_09260 or Mspyr1_09520 or Mspyr1_10740 or Mspyr1_11390 or Mspyr1_12790 or Mspyr1_14600 or Mspyr1_14610 or Mspyr1_15520 or Mspyr1_19860 or Mspyr1_33790 or Mspyr1_36160 or Mspyr1_37030 or Mspyr1_42270 or Mspyr1_45030 or Mspyr1_45450 or Mspyr1_46770 or Mspyr1_49910

28. 2-methylpropanoyl-CoA:(acceptor) 2,3-oxidoreductase (MNXR59384_i), EC 1.3.8.1, 1.3.8.7, 1.3.99.-, 1.3.99.12
   AH2 + methacrylyl-CoA <=> isobutyryl-CoA + an oxidized electron acceptor  (intracellular)
   Genes: Mspyr1_00980 or Mspyr1_03580 or Mspyr1_12830 or Mspyr1_18680 or Mspyr1_18720 or Mspyr1_18770 or Mspyr1_38550 or Mspyr1_45880 or Mspyr1_03080

29. (S)-2-methylbutanoyl-CoA:acceptor 2,3-oxidoreductase (MNXR57763_i), EC 1.3.8.1, 1.3.8.7, 1.3.99.12, 1.3.99.2, 1.3.99.3
   AH2 + 2-methylbut-2-enoyl-CoA <=> 2-methylbutanoyl-CoA + an oxidized electron acceptor  (intracellular)
   Genes: Mspyr1_00980 or Mspyr1_03580 or Mspyr1_12830 or Mspyr1_18680 or Mspyr1_18720 or Mspyr1_18770 or Mspyr1_38550 or Mspyr1_45880 or Mspyr1_03080